Organism: Homo sapiens
Category: Metabolite Pathway / Metabolic

Reactions
1. NADH + Dihydroxyacetone phosphate + Hydrogen Ion => NAD + Glycerol 3-phosphate; enzyme: Glycerol-3-phosphate dehydrogenase [NAD(+)], cytoplasmic (GPD1)
2. Isononadecanoyl-CoA + Glycerol 3-phosphate => Coenzyme A + LPA(i-19:0/0:0); enzyme: Glycerol-3-phosphate acyltransferase 1, mitochondrial (GPAM)
3. LPA(i-19:0/0:0) + Docosanoyl-CoA => Coenzyme A + PA(i-19:0/22:0); enzyme: 1-acyl-sn-glycerol-3-phosphate acyltransferase alpha (AGPAT1)
4. Water + PA(i-19:0/22:0) => DG(i-19:0/22:0/0:0) + Phosphate; enzyme: Phosphatidate phosphatase LPIN1 (LPIN1)
5. Isooctadecanoyl-CoA + DG(i-19:0/22:0/0:0) => Coenzyme A + TG(i-19:0/22:0/i-18:0); enzyme: Diacylglycerol O-acyltransferase 1 (DGAT1)

Linked pathways
Glycolysis via Dihydroxyacetone phosphate

Proteins
Glycerol-3-phosphate acyltransferase 1, mitochondrial (GPAM, Q9HCL2); Glycerol-3-phosphate dehydrogenase [NAD(+)], cytoplasmic (GPD1, P21695); 1-acyl-sn-glycerol-3-phosphate acyltransferase alpha (AGPAT1, Q99943); Diacylglycerol O-acyltransferase 1 (DGAT1, O75907); Phosphatidate phosphatase LPIN1 (LPIN1, Q14693)

Metabolites
Coenzyme A; DG(i-19:0/22:0/0:0); Dihydroxyacetone phosphate; Docosanoyl-CoA; Glycerol 3-phosphate; Hydrogen Ion; Isononadecanoyl-CoA; Isooctadecanoyl-CoA; LPA(i-19:0/0:0); NAD; NADH; PA(i-19:0/22:0); Phosphate; TG(i-19:0/22:0/i-18:0); Water

Summary
A triglyceride (TG, triacylglycerol, TAG, or triacylglyceride) is an ester derived from glycerol and three fatty acids. Triglycerides are the main constituents of body fat in humans and other animals, as well as vegetable fat. They are also present in the blood to enable the bidirectional transference of adipose fat and blood glucose from the liver, and are a major component of human skin oils. (Wikipedia) De novo biosynthesis of triglycerides is also known as the phosphatidic acid pathway, and it is mainly associated with the liver and adipose tissue. All membrane-localized enzymes are coloured dark green in the image. First, dihydroxyacetone phosphate (or glycerone phosphate) from glycolysis is used by the cytosolic enzyme glycerol-3-phosphate dehydrogenase [NAD(+)] to synthesize sn-glycerol 3-phosphate. Second, the mitochondrial outer membrane enzyme glycerol-3-phosphate acyltransferase esterifies an acyl-group to the sn-1 position of sn-glycerol 3-phosphate to form 1-acyl-sn-glycerol 3-phosphate (lysophosphatidic acid or LPA). The next three steps are localized to the endoplasmic reticulum membrane. The enzyme 1-acyl-sn-glycerol-3-phosphate acyltransferase converts LPA into phosphatidic acid (1,2-diacyl-sn-glycerol 3-phosphate) by esterifying an acyl-group to the sn-2 position of the glycerol backbone. Next, magnesium-dependent phosphatidate phosphatase catalyzes the conversion of phosphatidic acid into diacylglycerol. Last, the enzyme diacylglycerol O-acyltransferase synthesizes triacylglycerol from diacylglycerol and a fatty acyl-CoA.

References
PMID 18238778, PMID 21873652, PMID 16214399, PMID 8944226, PMID 24549054, PMID 7772607, PMID 14702039, PMID 17974005

Pathway: De Novo Triacylglycerol Biosynthesis TG(i-19:0/22:0/i-18:0) (SMP0039669, PW040573)